Streptomycin biosynthesis in Bacillus cereus var. anthracis (strain CI)
Subsystem of Path2Models BMID000000140500, a genome-scale metabolic model of Bacillus cereus var. anthracis (strain CI). It holds 9 reactions and 13 genes.
The model assigns no subsystems; reactions are grouped by the KEGG pathway of their KEGG reaction, so a group may be only a fragment of its pathway. Arrows are two-way because the pipeline did not curate directions.

- H(+) + beta-D-glucose 6-phosphate(2-) + ADP <=> ATP + D-glucopyranose in the intracellular. ATP:D-glucose 6-phosphotransferase (EC 2.7.1.1, 2.7.1.2), encoded by BACI_c42320. KEGG R00299.
- H(+) + dTDP-4-dehydro-6-deoxy-L-mannose(2-) + NADPH <=> NADP(+) + dTDP-6-deoxy-beta-L-mannose in the intracellular. dTDP-6-deoxy-L-talose:NADP+ 4-oxidoreductase (EC 1.1.1.133, 1.1.1.134), encoded by BACI_c12560 or MetaCyc_GHO7_1230_MONOMER. KEGG R02776, R02777.
- dTDP-4-dehydro-6-deoxy-L-mannose(2-) <=> dTDP-4-dehydro-6-deoxy-alpha-D-glucose in the intracellular. dTDP-4-dehydro-6-deoxy-D-glucose 3,5-epimerase (EC 5.1.3.13), encoded by BACI_c12540 or MetaCyc_GHO7_1228_MONOMER. KEGG R06514.
- H2O + dTDP-4-dehydro-6-deoxy-alpha-D-glucose <=> dTDP-alpha-D-glucose in the intracellular. dTDPglucose 4,6-hydro-lyase (EC 4.2.1.46), encoded by BACI_c12550 or MetaCyc_GHO7_1229_MONOMER. KEGG R06513.
- H(+) + diphosphate(3-) + dTDP-alpha-D-glucose <=> H(+) + dTTP(3-) + alpha-D-glucose 1-phosphate(2-) in the intracellular. dTTP:alpha-D-glucose-1-phosphate thymidylyltransferase (EC 2.7.7.24, 2.7.7.33), encoded by BACI_c12530 or MetaCyc_GHO7_1227_MONOMER. KEGG R02328.
- beta-D-glucose 6-phosphate(2-) <=> alpha-D-glucose 1-phosphate(2-) in the intracellular. alpha-D-Glucose 1-phosphate 1,6-phosphomutase (EC 5.4.2.2, 5.4.2.5), encoded by BACI_c49270. KEGG R08639.
- H(+) + NADH(2-) + 2,4,6/3,5-pentahydroxycyclohexanone <=> myo-inositol + NAD(+) in the intracellular. myo-Inositol:NAD+ 2-oxidoreductase (EC 1.1.1.18), encoded by BACI_c24800. KEGG R01183.
- H2O + 1D-myo-inositol 3-phosphate(2-) <=> myo-inositol + phosphate in the intracellular. 1D-myo-Inositol 3-phosphate phosphohydrolase (EC 3.1.3.25), encoded by BACI_c39150 or MetaCyc_GHO7_3841_MONOMER. KEGG R01187.
- beta-D-glucose 6-phosphate(2-) <=> 1D-myo-inositol 3-phosphate(2-) in the intracellular. 1D-myo-inositol-3-phosphate lyase (isomerizing) (EC 5.5.1.4), no gene assigned. KEGG R07324.

Genes: BACI_c42320, BACI_c39150, MetaCyc_GHO7_3841_MONOMER, BACI_c12560, MetaCyc_GHO7_1230_MONOMER, BACI_c12540, MetaCyc_GHO7_1228_MONOMER, BACI_c12550, MetaCyc_GHO7_1229_MONOMER, BACI_c12530, MetaCyc_GHO7_1227_MONOMER, BACI_c49270, BACI_c24800